EMBL GEMs Burkholderia cepacia ATCC 25416 UCB 717: Other Amino Acid Metabolism
Organism: Burkholderia cepacia ATCC 25416 UCB 717
4 reactions and 8 genes.
The model file names no subsystems; reactions are grouped by the subsystem or pathway that their identifiers have in BiGG, VMH, KEGG or MetaCyc, so a group may be only a fragment of its pathway.

- H2O + Acetamide => Acetate + Ammonium in the cytosol. Amidase (EC 3.5.1.4), encoded by BURCE16_RS22855.
- Choline + NAD+ => Betaine aldehyde + H+ + NADH in the cytosol. Choline dehydrogenase (EC 1.1.1.1), encoded by betA or WP_027791194.1 or WP_027791247.1.
- D-Alanine + H2O + O2 => Hydrogen peroxide + Ammonium + Pyruvate in the cytosol. D amino acid oxidase (EC 1.4.3.3), encoded by WP_027790845.1.
- L-Alanine + Reduced glutathione => Cys-Gly + 5 L Glutamyl L alanine in the cytosol. G glutamyltransferase (EC 2.3.2.2), encoded by WP_027789431.1 or (WP_027789190.1 and WP_027792222.1).

Genes: BURCE16_RS22855, betA, WP_027791194.1, WP_027791247.1, WP_027790845.1, WP_027789431.1, WP_027789190.1, WP_027792222.1